Microbial metabolism in diverse environments - Thalassolituus oleivorans MIL-1 (part 1 of 2)
KEGG pathway tol01120
Organism: Thalassolituus oleivorans MIL-1 (Prokaryotes > Bacteria > other Gammaproteobacteria > Thalassolituus)
Derived from the reference map by orthology, which does not show that the pathway is active here.
Class: Pathway map

[Methylcitrate cycle (module M00982, complete in this genome)]
Step 1: Oxaloacetate + Propanoyl-CoA <=> 2-Methylcitrate. 2-Methylcitrate + CoA <=> Propanoyl-CoA + Oxaloacetate + H2O (R00931, EC 2.3.3.5). Catalysed by 2-methylcitrate synthase: TOL_1636.
Step 2: 2-Methylcitrate <=> 2-Methyl-trans-aconitate. 2-Methylcitrate <=> 2-Methyl-trans-aconitate + H2O (R11263, EC 4.2.1.117). Catalysed by 2-methylcitrate dehydratase (2-methyl-trans-aconitate forming): TOL_1637.
Step 3: 2-Methyl-trans-aconitate <=> (Z)-But-2-ene-1,2,3-tricarboxylate (R11264, EC 5.3.3.-). Catalysed by 2-methylaconitate isomerase: TOL_1639.
Step 4: (Z)-But-2-ene-1,2,3-tricarboxylate <=> (2S,3R)-3-Hydroxybutane-1,2,3-tricarboxylate. (2S,3R)-3-Hydroxybutane-1,2,3-tricarboxylate <=> (Z)-But-2-ene-1,2,3-tricarboxylate + H2O (R04425, EC 4.2.1.99). Catalysed by aconitate hydratase 2 / 2-methylisocitrate dehydratase: TOL_1956; aconitate hydratase A / 2-methylisocitrate dehydratase: TOL_1693, TOL_1963.
Step 5: (2S,3R)-3-Hydroxybutane-1,2,3-tricarboxylate <=> Succinate. (2S,3R)-3-Hydroxybutane-1,2,3-tricarboxylate <=> Pyruvate + Succinate (R00409, EC 4.1.3.30). Catalysed by isocitrate/methylisocitrate lyase: TOL_2424; methylisocitrate lyase: TOL_1635.
Step 6: Succinate <=> Fumarate. Quinone + Succinate <=> Hydroquinone + Fumarate (R02164, EC 1.3.5.1). Catalysed by succinate dehydrogenase flavoprotein subunit: TOL_1492; succinate dehydrogenase iron-sulfur subunit: TOL_1493; succinate dehydrogenase cytochrome b subunit: TOL_1490; succinate dehydrogenase membrane anchor subunit: TOL_1491.
Step 7: Fumarate <=> (S)-Malate. (S)-Malate <=> Fumarate + H2O (R01082, EC 4.2.1.2). Catalysed by fumarate hydratase, class I: TOL_0619; fumarate hydratase, class II: TOL_3154.
Step 8: (S)-Malate <=> Oxaloacetate. (S)-Malate + Quinone <=> Oxaloacetate + Hydroquinone (R00361, EC 1.1.5.4). Catalysed by malate dehydrogenase (quinone): TOL_0759, TOL_1426.

[Ectoine biosynthesis, aspartate => ectoine (module M00033, complete in this genome)]
Step 1: L-Aspartate <=> 4-Phospho-L-aspartate. ATP + L-Aspartate <=> ADP + 4-Phospho-L-aspartate (R00480, EC 2.7.2.4). Catalysed by aspartate kinase: TOL_0447, TOL_3539.
Step 2: 4-Phospho-L-aspartate <=> L-Aspartate 4-semialdehyde. L-Aspartate 4-semialdehyde + Orthophosphate + NADP+ <=> 4-Phospho-L-aspartate + NADPH + H+ (R02291, EC 1.2.1.11). Catalysed by aspartate-semialdehyde dehydrogenase: TOL_1531.
Step 3: L-Aspartate 4-semialdehyde <=> L-2,4-Diaminobutanoate. L-Glutamate + L-Aspartate 4-semialdehyde <=> 2-Oxoglutarate + L-2,4-Diaminobutanoate (R06977, EC 2.6.1.76). Catalysed by diaminobutyrate-2-oxoglutarate transaminase: TOL_1523, TOL_3541.
Step 4: L-2,4-Diaminobutanoate <=> N(gamma)-Acetyldiaminobutyrate. L-2,4-Diaminobutanoate + Acetyl-CoA <=> N(gamma)-Acetyldiaminobutyrate + CoA (R06978, EC 2.3.1.178). Catalysed by L-2,4-diaminobutyric acid acetyltransferase: TOL_3542.
Step 5: N(gamma)-Acetyldiaminobutyrate <=> Ectoine. N(gamma)-Acetyldiaminobutyrate <=> H2O + Ectoine (R06979, EC 4.2.1.108). Catalysed by L-ectoine synthase: TOL_3540.

[Pentose phosphate pathway, non-oxidative phase, fructose-6P => ribose-5P (module M00007, complete in this genome)]
Step 1: D-Fructose 6-phosphate + D-Glyceraldehyde 3-phosphate <=> D-Erythrose 4-phosphate + D-Xylulose 5-phosphate (R01067, EC 2.2.1.1). Catalysed by transketolase: TOL_3161.
Step 2: D-Erythrose 4-phosphate + D-Fructose 6-phosphate <=> Sedoheptulose 7-phosphate + D-Glyceraldehyde 3-phosphate. Sedoheptulose 7-phosphate + D-Glyceraldehyde 3-phosphate <=> D-Erythrose 4-phosphate + D-Fructose 6-phosphate (R08575, EC 2.2.1.2). Catalysed by transaldolase: TOL_1805.
Step 3: Sedoheptulose 7-phosphate + D-Glyceraldehyde 3-phosphate <=> D-Ribose 5-phosphate + D-Xylulose 5-phosphate (R01641, EC 2.2.1.1). Catalysed by transketolase: TOL_3161.
Step 4: D-Xylulose 5-phosphate <=> D-Ribulose 5-phosphate. D-Ribulose 5-phosphate <=> D-Xylulose 5-phosphate (R01529, EC 5.1.3.1). Catalysed by ribulose-phosphate 3-epimerase: TOL_2698.
Step 5: D-Ribulose 5-phosphate <=> D-Ribose 5-phosphate. D-Ribose 5-phosphate <=> D-Ribulose 5-phosphate (R01056, EC 5.3.1.6). Catalysed by ribose 5-phosphate isomerase A: TOL_3557.

[Entner-Doudoroff pathway, glucose-6P => glyceraldehyde-3P + pyruvate (module M00008, complete in this genome)]
Step 1: beta-D-Glucose 6-phosphate <=> D-Glucono-1,5-lactone 6-phosphate. beta-D-Glucose 6-phosphate + NADP+ <=> D-Glucono-1,5-lactone 6-phosphate + NADPH + H+ (R02736, EC 1.1.1.363, 1.1.1.49). Catalysed by glucose-6-phosphate 1-dehydrogenase: TOL_2115.
Step 2: D-Glucono-1,5-lactone 6-phosphate <=> 6-Phospho-D-gluconate. D-Glucono-1,5-lactone 6-phosphate + H2O <=> 6-Phospho-D-gluconate (R02035, EC 3.1.1.31). Catalysed by 6-phosphogluconolactonase: TOL_2114.
Step 3: 6-Phospho-D-gluconate <=> 2-Dehydro-3-deoxy-6-phospho-D-gluconate. 6-Phospho-D-gluconate <=> 2-Dehydro-3-deoxy-6-phospho-D-gluconate + H2O (R02036, EC 4.2.1.12). Catalysed by phosphogluconate dehydratase: TOL_2113.
Step 4: 2-Dehydro-3-deoxy-6-phospho-D-gluconate <=> D-Glyceraldehyde 3-phosphate + Pyruvate (R05605, EC 4.1.2.14). Catalysed by 2-dehydro-3-deoxyphosphogluconate aldolase / (4S)-4-hydroxy-2-oxoglutarate aldolase: TOL_2112.

[Phosphate acetyltransferase-acetate kinase pathway, acetyl-CoA => acetate (module M00579, complete in this genome)]
Step 1: Acetyl-CoA <=> Acetyl phosphate. Acetyl-CoA + Orthophosphate <=> CoA + Acetyl phosphate (R00230, EC 2.3.1.8). Catalysed by phosphate acetyltransferase: TOL_1525; phosphate acetyltransferase: TOL_1055.
Step 2: Acetyl phosphate <=> Acetate. ATP + Acetate <=> ADP + Acetyl phosphate (R00315, EC 2.7.2.1). Catalysed by acetate kinase: TOL_1056.

[Reductive pentose phosphate cycle (Calvin cycle) (module M00165, partly present)]
Step 1: CO2 + D-Ribulose 1,5-bisphosphate <=> 3-Phospho-D-glycerate. Reaction R00024. No gene is listed for this step.
Step 2: 3-Phospho-D-glycerate <=> 3-Phospho-D-glyceroyl phosphate. ATP + 3-Phospho-D-glycerate <=> ADP + 3-Phospho-D-glyceroyl phosphate (R01512, EC 2.7.2.3). Catalysed by phosphoglycerate kinase: TOL_3269.
Step 3: 3-Phospho-D-glyceroyl phosphate <=> D-Glyceraldehyde 3-phosphate. D-Glyceraldehyde 3-phosphate + Orthophosphate + NAD+ <=> 3-Phospho-D-glyceroyl phosphate + NADH + H+ (R01061, EC 1.2.1.12). Catalysed by glyceraldehyde 3-phosphate dehydrogenase (phosphorylating): TOL_2077.
Step 4: D-Glyceraldehyde 3-phosphate <=> Glycerone phosphate (R01015, EC 5.3.1.1). Catalysed by triosephosphate isomerase (TIM): TOL_2721.
Step 5: D-Glyceraldehyde 3-phosphate + Glycerone phosphate <=> D-Fructose 1,6-bisphosphate. D-Fructose 1,6-bisphosphate <=> Glycerone phosphate + D-Glyceraldehyde 3-phosphate (R01068, EC 4.1.2.13). Catalysed by fructose-bisphosphate aldolase, class II: TOL_3268.
Step 6: D-Fructose 1,6-bisphosphate <=> D-Fructose 6-phosphate. D-Fructose 1,6-bisphosphate + H2O <=> D-Fructose 6-phosphate + Orthophosphate (R00762, EC 3.1.3.11). Catalysed by fructose-1,6-bisphosphatase I: TOL_0667.
Step 7: D-Fructose 6-phosphate + D-Glyceraldehyde 3-phosphate <=> D-Erythrose 4-phosphate + D-Xylulose 5-phosphate. Reaction R01067 (TOL_3161), as in step 1 of module M00007.
Step 8: D-Erythrose 4-phosphate + Glycerone phosphate <=> Sedoheptulose 1,7-bisphosphate. Sedoheptulose 1,7-bisphosphate <=> Glycerone phosphate + D-Erythrose 4-phosphate (R01829, EC 4.1.2.13). Catalysed by fructose-bisphosphate aldolase, class II: TOL_3268.
Step 9: From the product of step 7: D-Erythrose 4-phosphate + D-Fructose 6-phosphate <=> Sedoheptulose 7-phosphate + D-Glyceraldehyde 3-phosphate. Reaction R08575 (TOL_1805), as in step 2 of module M00007.
Step 10: From the product of step 8: Sedoheptulose 1,7-bisphosphate <=> Sedoheptulose 7-phosphate. Reaction R01845. No gene is listed for this step.
Step 11: Sedoheptulose 7-phosphate + D-Glyceraldehyde 3-phosphate <=> D-Ribose 5-phosphate + D-Xylulose 5-phosphate. Reaction R01641 (TOL_3161), as in step 3 of module M00007.
Step 12: D-Ribose 5-phosphate <=> D-Ribulose 5-phosphate. Reaction R01056 (TOL_3557), as in step 5 of module M00007.
Step 13: From the product of step 11: D-Xylulose 5-phosphate <=> D-Ribulose 5-phosphate. Reaction R01529 (TOL_2698), as in step 4 of module M00007.
Step 14: D-Ribulose 5-phosphate <=> D-Ribulose 1,5-bisphosphate. Reaction R01523. No gene is listed for this step.

[Pentose phosphate pathway (Pentose phosphate cycle) (module M00004, partly present)]
Step 1: beta-D-Glucose 6-phosphate <=> D-Glucono-1,5-lactone 6-phosphate. Reaction R02736 (TOL_2115), as in step 1 of module M00008. Alternatively: beta-D-Glucose 6-phosphate + NAD+ <=> D-Glucono-1,5-lactone 6-phosphate + NADH + H+ (R10907, EC 1.1.1.363). Catalysed by glucose-6-phosphate 1-dehydrogenase: TOL_2115.
Step 2: D-Glucono-1,5-lactone 6-phosphate <=> 6-Phospho-D-gluconate. Reaction R02035 (TOL_2114), as in step 2 of module M00008.
Step 3: 6-Phospho-D-gluconate <=> D-Ribulose 5-phosphate. Reaction R01528 or R10221. No gene is listed for this step.
Step 4: D-Ribulose 5-phosphate <=> D-Xylulose 5-phosphate. Reaction R01529 (TOL_2698), as in step 4 of module M00007.
Step 5: From the product of step 3: D-Ribulose 5-phosphate <=> D-Ribose 5-phosphate. Reaction R01056 (TOL_3557), as in step 5 of module M00007.
Step 6: D-Ribose 5-phosphate + D-Xylulose 5-phosphate <=> Sedoheptulose 7-phosphate + D-Glyceraldehyde 3-phosphate. Reaction R01641 (TOL_3161), as in step 3 of module M00007.
Step 7: Sedoheptulose 7-phosphate + D-Glyceraldehyde 3-phosphate <=> D-Erythrose 4-phosphate + D-Fructose 6-phosphate. Reaction R08575 (TOL_1805), as in step 2 of module M00007.
Step 8: D-Erythrose 4-phosphate + D-Xylulose 5-phosphate <=> D-Fructose 6-phosphate + D-Glyceraldehyde 3-phosphate. Reaction R01067 (TOL_3161), as in step 1 of module M00007.
Step 9: D-Fructose 6-phosphate <=> alpha-D-Glucose 6-phosphate. alpha-D-Glucose 6-phosphate <=> D-Fructose 6-phosphate (R13199, EC 5.3.1.9). Catalysed by glucose-6-phosphate isomerase: TOL_3006.
Step 10: alpha-D-Glucose 6-phosphate <=> beta-D-Glucose 6-phosphate (R02739, EC 5.1.3.15, 5.3.1.9). Catalysed by glucose-6-phosphate 1-epimerase: TOL_2401; glucose-6-phosphate isomerase: TOL_3006.

[Reductive citrate cycle (Arnon-Buchanan cycle) (module M00173, partly present)]
Step 1: Acetyl-CoA <=> Pyruvate. Reaction R01196 or R10866. No gene is listed for this step.
Step 2: Pyruvate <=> Phosphoenolpyruvate. ATP + Pyruvate + H2O <=> AMP + Phosphoenolpyruvate + Orthophosphate (R00199, EC 2.7.9.2). Catalysed by pyruvate, water dikinase: TOL_1629.
Step 3: Phosphoenolpyruvate <=> Oxaloacetate. Orthophosphate + Oxaloacetate <=> H2O + Phosphoenolpyruvate + CO2 (R00345, EC 4.1.1.31). Catalysed by phosphoenolpyruvate carboxylase: TOL_0931.
  Alternative to steps 2-3: Pyruvate <=> Oxaloacetate. ATP + Pyruvate + HCO3- <=> ADP + Orthophosphate + Oxaloacetate (R00344, EC 6.4.1.1). Catalysed by pyruvate carboxylase subunit A: TOL_3176; pyruvate carboxylase subunit B: TOL_3175.
Step 4: Oxaloacetate <=> (S)-Malate. Reaction R00342. No gene is listed for this step.
Step 5: (S)-Malate <=> Fumarate. Reaction R01082 (TOL_0619, TOL_3154), as in step 7 of module M00982.
Step 6: Fumarate <=> Succinate. Reaction R02164 (TOL_1492, TOL_1493, TOL_1490, TOL_1491), as in step 6 of module M00982.
Step 7: Succinate <=> Succinyl-CoA. ATP + Succinate + CoA <=> ADP + Orthophosphate + Succinyl-CoA (R00405, EC 6.2.1.5). Catalysed by succinyl-CoA synthetase alpha subunit: TOL_1498; succinyl-CoA synthetase beta subunit: TOL_1497.
Step 8: Succinyl-CoA <=> 2-Oxoglutarate. Reaction R01197. No gene is listed for this step.
Step 9: 2-Oxoglutarate <=> Isocitrate. Isocitrate + NADP+ <=> 2-Oxoglutarate + CO2 + NADPH + H+ (R00267, EC 1.1.1.42). Catalysed by isocitrate dehydrogenase: TOL_1798.
Step 10: Isocitrate <=> cis-Aconitate. Isocitrate <=> cis-Aconitate + H2O (R01900, EC 4.2.1.3). Catalysed by aconitate hydratase 2 / 2-methylisocitrate dehydratase: TOL_1956; aconitate hydratase A / 2-methylisocitrate dehydratase: TOL_1693, TOL_1963.
Step 11: cis-Aconitate <=> Citrate. Citrate <=> cis-Aconitate + H2O (R01325, EC 4.2.1.3). Catalysed by aconitate hydratase 2 / 2-methylisocitrate dehydratase: TOL_1956; aconitate hydratase A / 2-methylisocitrate dehydratase: TOL_1693, TOL_1963.
Step 12: Citrate <=> (3S)-Citryl-CoA. Reaction R01322. No gene is listed for this step.
Step 13: (3S)-Citryl-CoA <=> Oxaloacetate + Acetyl-CoA. Reaction R00354. No gene is listed for this step.

[Assimilatory sulfate reduction, sulfate => H2S (module M00176, partly present)]
Step 1: Sulfate <=> Adenylyl sulfate. ATP + Sulfate <=> Diphosphate + Adenylyl sulfate (R00529, EC 2.7.7.4). Catalysed by sulfate adenylyltransferase subunit 1: TOL_1293; sulfate adenylyltransferase subunit 2: TOL_1294, TOL_3714.
Step 2: Adenylyl sulfate <=> 3'-Phosphoadenylyl sulfate. ATP + Adenylyl sulfate <=> ADP + 3'-Phosphoadenylyl sulfate (R00509, EC 2.7.1.25). Catalysed by adenylylsulfate kinase: TOL_2575.
Step 3: 3'-Phosphoadenylyl sulfate <=> Sulfite. Thioredoxin + 3'-Phosphoadenylyl sulfate <=> Thioredoxin disulfide + Sulfite + Adenosine 3',5'-bisphosphate (R02021, EC 1.8.4.8). Catalysed by phosphoadenosine phosphosulfate reductase: TOL_1619, TOL_2640.
Step 4: Sulfite <=> Hydrogen sulfide. Hydrogen sulfide + 3 NADP+ + 3 H2O <=> Sulfite + 3 NADPH + 3 H+ (R00858, EC 1.8.1.2). Catalysed by sulfite reductase (NADPH) hemoprotein beta-component: TOL_1833.

[Assimilatory nitrate reduction, nitrate => ammonia (module M00531, partly present)]
Step 1: Nitrate <=> Nitrite. Nitrite + Acceptor + H2O <=> Nitrate + Reduced acceptor (R00798, EC 1.7.99.-). Catalysed by assimilatory nitrate reductase catalytic subunit: TOL_1446.
Step 2: Nitrite <=> Ammonia. Ammonia + 3 NAD+ + 2 H2O <=> Nitrite + 3 NADH + 3 H+ (R00787, EC 1.7.1.15, 1.7.1.4). Catalysed by nitrite reductase (NADH) large subunit: TOL_1447; nitrite reductase (NADH) small subunit: TOL_1448; nitrite reductase [NAD(P)H] large subunit: TOL_1452. Alternatively: Ammonia + 3 NADP+ + 2 H2O <=> Nitrite + 3 NADPH + 3 H+ (R00789, EC 1.7.1.4). Catalysed by nitrite reductase [NAD(P)H] large subunit: TOL_1452.

[Dimethylsulfoniopropionate (DMSP) degradation, demethylation pathway, DMSP => methanethiol (module M00990, partly present)]
Step 1: S,S-Dimethyl-beta-propiothetin <=> 3-(Methylthio)propanoate. Reaction R10333. No gene is listed for this step.
Step 2: 3-(Methylthio)propanoate <=> 3-(Methylthio)propanoyl-CoA. ATP + 3-(Methylthio)propanoate + CoA <=> AMP + Diphosphate + 3-(Methylthio)propanoyl-CoA (R10820, EC 6.2.1.44). Catalysed by 3-(methylthio)propionyl---CoA ligase: TOL_0524, TOL_3545.
Step 3: 3-(Methylthio)propanoyl-CoA <=> 3-(Methylthio)acryloyl-CoA. 3-(Methylthio)propanoyl-CoA + Acceptor <=> 3-(Methylthio)acryloyl-CoA + Reduced acceptor (R11130, EC 1.3.99.41). Catalysed by 3-(methylsulfanyl)propanoyl-CoA dehydrogenase: TOL_0643, TOL_0644, TOL_2037, TOL_2773.
Step 4: 3-(Methylthio)acryloyl-CoA <=> Methanethiol + Acetaldehyde. Reaction R10936. No gene is listed for this step.

[Further reactions]
  3-Hydroxypropionyl-CoA <=> Propenoyl-CoA. 3-Hydroxypropionyl-CoA <=> Propenoyl-CoA + H2O (R03045, EC 4.2.1.17). Catalysed by 3-hydroxyacyl-CoA dehydrogenase / enoyl-CoA hydratase / 3-hydroxybutyryl-CoA epimerase: TOL_0717; 3-hydroxyacyl-CoA dehydrogenase / enoyl-CoA hydratase / 3-hydroxybutyryl-CoA epimerase / enoyl-CoA isomerase: TOL_1157.
  Propenoyl-CoA <=> Propanoyl-CoA. Propanoyl-CoA + NADP+ <=> Propenoyl-CoA + NADPH + H+ (R00919, EC 1.3.1.-). Catalysed by acrylyl-CoA reductase (NADPH): TOL_1836.
  Crotonoyl-CoA <=> (S)-3-Hydroxybutanoyl-CoA. (S)-3-Hydroxybutanoyl-CoA <=> Crotonoyl-CoA + H2O (R03026, EC 4.2.1.17). Catalysed by 3-hydroxyacyl-CoA dehydrogenase / enoyl-CoA hydratase / 3-hydroxybutyryl-CoA epimerase: TOL_0717; 3-hydroxyacyl-CoA dehydrogenase / enoyl-CoA hydratase / 3-hydroxybutyryl-CoA epimerase / enoyl-CoA isomerase: TOL_1157.
  (S)-3-Hydroxybutanoyl-CoA <=> Acetoacetyl-CoA. (S)-3-Hydroxybutanoyl-CoA + NAD+ <=> Acetoacetyl-CoA + NADH + H+ (R01975, EC 1.1.1.35). Catalysed by 3-hydroxyacyl-CoA dehydrogenase / enoyl-CoA hydratase / 3-hydroxybutyryl-CoA epimerase: TOL_0717; 3-hydroxyacyl-CoA dehydrogenase / enoyl-CoA hydratase / 3-hydroxybutyryl-CoA epimerase / enoyl-CoA isomerase: TOL_1157; 3-hydroxyacyl-CoA dehydrogenase: TOL_2774.
  Acetoacetyl-CoA <=> Acetyl-CoA. 2 Acetyl-CoA <=> CoA + Acetoacetyl-CoA (R00238, EC 2.3.1.16, 2.3.1.9). Catalysed by acetyl-CoA C-acetyltransferase: TOL_0633, TOL_0716, TOL_1241, TOL_3544; acetyl-CoA acyltransferase: TOL_1158.
  Acetoacetyl-CoA <=> (R)-3-Hydroxybutanoyl-CoA. (R)-3-Hydroxybutanoyl-CoA + NADP+ <=> Acetoacetyl-CoA + NADPH + H+ (R01977, EC 1.1.1.36). Catalysed by acetoacetyl-CoA reductase: TOL_1677.
  (R)-3-Hydroxybutanoyl-CoA <=> Crotonoyl-CoA. (R)-3-Hydroxybutanoyl-CoA <=> Crotonoyl-CoA + H2O (R03027, EC 4.2.1.55). Catalysed by 3-hydroxybutyryl-CoA dehydratase: TOL_1608.
  Oxaloacetate + Acetyl-CoA <=> Citrate. Citrate + CoA <=> Acetyl-CoA + H2O + Oxaloacetate (R00351, EC 2.3.3.1, 2.3.3.5). Catalysed by citrate synthase: TOL_1489; 2-methylcitrate synthase: TOL_1636.
  Isocitrate <=> Oxalosuccinate. Isocitrate + NADP+ <=> Oxalosuccinate + NADPH + H+ (R01899, EC 1.1.1.42). Catalysed by isocitrate dehydrogenase: TOL_1798.
  Oxalosuccinate <=> 2-Oxoglutarate. Oxalosuccinate <=> 2-Oxoglutarate + CO2 (R00268, EC 1.1.1.42). Catalysed by isocitrate dehydrogenase: TOL_1798.
  2-Oxoglutarate <=> L-Glutamate. L-Glutamate + NADP+ + H2O <=> 2-Oxoglutarate + Ammonia + NADPH + H+ (R00248, EC 1.4.1.13). Catalysed by glutamate synthase (NADPH) large chain: TOL_3234; glutamate synthase (NADPH) small chain: TOL_3233.
  5-Oxopentanoate <=> Glutarate. 5-Oxopentanoate + NAD+ + H2O <=> Glutarate + NADH + H+ (R02401, EC 1.2.1.20). Catalysed by succinate-semialdehyde dehydrogenase / glutarate-semialdehyde dehydrogenase: TOL_1521.
  Glycine <=> L-Serine. 5,10-Methylenetetrahydrofolate + Glycine + H2O <=> Tetrahydrofolate + L-Serine (R00945, EC 2.1.2.1). Catalysed by glycine hydroxymethyltransferase: TOL_3136.
  Hydroxypyruvate <=> D-Glycerate. D-Glycerate + NAD+ <=> Hydroxypyruvate + NADH + H+ (R01388, EC 1.1.1.29). Catalysed by glycerate dehydrogenase: TOL_1323.
  2-Phospho-D-glycerate <=> Phosphoenolpyruvate. 2-Phospho-D-glycerate <=> Phosphoenolpyruvate + H2O (R00658, EC 4.2.1.11). Catalysed by enolase 1/2/3: TOL_3076.
  5-Carboxy-2-pentenoyl-CoA <=> (3S)-3-Hydroxyadipyl-CoA. 5-Carboxy-2-pentenoyl-CoA + H2O <=> (3S)-3-Hydroxyadipyl-CoA (R06942, EC 4.2.1.17). Catalysed by 3-hydroxyacyl-CoA dehydrogenase / enoyl-CoA hydratase / 3-hydroxybutyryl-CoA epimerase: TOL_0717; 3-hydroxyacyl-CoA dehydrogenase / enoyl-CoA hydratase / 3-hydroxybutyryl-CoA epimerase / enoyl-CoA isomerase: TOL_1157.
  (3S)-3-Hydroxyadipyl-CoA <=> 3-Oxoadipyl-CoA. (3S)-3-Hydroxyadipyl-CoA + NAD+ <=> 3-Oxoadipyl-CoA + NADH + H+ (R06941, EC 1.1.1.35). Catalysed by 3-hydroxyacyl-CoA dehydrogenase / enoyl-CoA hydratase / 3-hydroxybutyryl-CoA epimerase: TOL_0717; 3-hydroxyacyl-CoA dehydrogenase / enoyl-CoA hydratase / 3-hydroxybutyryl-CoA epimerase / enoyl-CoA isomerase: TOL_1157.
  3-Oxoadipyl-CoA <=> Succinyl-CoA. Succinyl-CoA + Acetyl-CoA <=> CoA + 3-Oxoadipyl-CoA (R00829, EC 2.3.1.16). Catalysed by acetyl-CoA acyltransferase: TOL_1158.
  Acetate <=> Acetyl-CoA. ATP + Acetate + CoA <=> AMP + Diphosphate + Acetyl-CoA (R00235, EC 6.2.1.1). Catalysed by acetyl-CoA synthetase: TOL_1092.
  10-Formyltetrahydrofolate <=> 5,10-Methenyltetrahydrofolate. 5,10-Methenyltetrahydrofolate + H2O <=> 10-Formyltetrahydrofolate + H+ (R01655, EC 3.5.4.9). Catalysed by methylenetetrahydrofolate dehydrogenase (NADP+) / methenyltetrahydrofolate cyclohydrolase: TOL_1858.
  5,10-Methenyltetrahydrofolate <=> 5,10-Methylenetetrahydrofolate. 5,10-Methylenetetrahydrofolate + NADP+ <=> 5,10-Methenyltetrahydrofolate + NADPH (R01220, EC 1.5.1.5). Catalysed by methylenetetrahydrofolate dehydrogenase (NADP+) / methenyltetrahydrofolate cyclohydrolase: TOL_1858.
  Oxaloacetate <=> Phosphoenolpyruvate. ATP + Oxaloacetate <=> ADP + Phosphoenolpyruvate + CO2 (R00341, EC 4.1.1.49). Catalysed by phosphoenolpyruvate carboxykinase (ATP): TOL_3635.
  (S)-Malate <=> Pyruvate + CO2. (S)-Malate + NADP+ <=> Pyruvate + CO2 + NADPH + H+ (R00216, EC 1.1.1.40). Catalysed by malate dehydrogenase (oxaloacetate-decarboxylating)(NADP+): TOL_3623.
  Acetaldehyde <=> Acetate. Acetaldehyde + NAD+ + H2O <=> Acetate + NADH + H+ (R00710, EC 1.2.1.3). Catalysed by aldehyde dehydrogenase (NAD+): TOL_1421.
  Acetaldehyde <=> Acetate. Acetaldehyde + NADP+ + H2O <=> Acetate + NADPH + H+ (R00711, EC 1.2.1.-). Catalysed by aldehyde dehydrogenase: TOL_3274.
  Glycolate <=> Glyoxylate. Glycolate + NAD+ <=> Glyoxylate + NADH + H+ (R00717, EC 1.1.1.29). Catalysed by glycerate dehydrogenase: TOL_1323.
  (S)-Malate <=> Glyoxylate. (S)-Malate + CoA <=> Acetyl-CoA + H2O + Glyoxylate (R00472, EC 2.3.3.9). Catalysed by malate synthase: TOL_1892.
